Aliivibrio_sp_A2_bc49_testmultiplegenomes (TheMEMOLab/SalmonMicrobialGenomeAtlas_SMGA): genome-scale metabolic model of an organism or community that the file does not name
File Aliivibrio_sp_A2_bc49_testmultiplegenomes.mat in the GitHub repository TheMEMOLab/SalmonMicrobialGenomeAtlas_SMGA.
Created by DEMETER, Molecular Systems Physiology group

The model has 1277 reactions, 1112 metabolites and 915 genes. Metabolites by compartment: cytosol 997, extracellular space 115.

Subsystems (reactions, genes):
- Glycerophospholipid metabolism: 152, 29
- Transport, extracellular: 130, 178
- Exchange/demand reaction: 124, 104
- Fatty acid synthesis: 82, 25
- Nucleotide interconversion: 80, 47
- Cell wall biosynthesis: 43, 29
- Glycolysis/gluconeogenesis: 35, 32
- Lipopolysaccharide biosynthesis: 30, 19
- Glycine, serine, alanine, and threonine metabolism: 24, 33
- Arginine and proline metabolism: 23, 28
- Folate metabolism: 23, 19
- Fatty acid oxidation: 22, 10
- Ubiquinone and other terpenoid-quinone biosynthesis: 22, 16
- Pyrimidine synthesis: 22, 10
- Methionine and cysteine metabolism: 21, 23
- Pentose phosphate pathway: 21, 19
- Pyruvate metabolism: 20, 30
- Citric acid cycle: 18, 20
- Peptide metabolism: 18, 4
- NAD metabolism: 18, 17
- Reactions with no subsystem: 18, 33
- Vitamin B12 metabolism: 17, 11
- Valine, leucine, and isoleucine metabolism: 16, 18
- Purine synthesis: 15, 15
- Histidine metabolism: 15, 13
- Vitamin B6 metabolism: 14, 9
- Aminosugar metabolism: 14, 21
- Pyrimidine catabolism: 13, 10
- Terpenoid backbone biosynthesis: 13, 8
- Starch and sucrose metabolism: 12, 6
- CoA synthesis: 11, 9
- Phenylalanine metabolism: 11, 15
- Lysine metabolism: 11, 8
- Purine catabolism: 10, 10
- Alanine and aspartate metabolism: 10, 13
- Glutamate metabolism: 10, 15
- Vitamin B2 metabolism: 10, 12
- Tryptophan metabolism: 9, 8
- Thiamine metabolism: 9, 8
- Biotin metabolism: 8, 7
- Heme synthesis: 8, 8
- Tyrosine metabolism: 7, 8
- Glutathione metabolism: 7, 11
- Glyoxylate and dicarboxylate metabolism: 7, 6
- Propanoate metabolism: 5, 9
- Urea cycle: 5, 12
- Cholesterol metabolism: 5, 4
- Galactose metabolism: 5, 7
- Sulfur metabolism: 5, 7
- Nucleotide salvage pathway: 4, 4
- Unassigned: 4, 3
- Pentose and glucuronate interconversions: 3, 5
- Beta-alanine metabolism: 3, 1
- Oxidative phosphorylation: 3, 3
- Tetrahydrobiopterin metabolism: 3, 3
- Fructose and mannose metabolism: 3, 3
- Nitrogen metabolism: 3, 2
- Inositol phosphate metabolism: 3, 1
- ROS detoxification: 3, 3
- Butanoate metabolism: 2, 5
- Methane metabolism: 2, 2
- Nucleotide sugar metabolism: 2, 4
- Histone phosphorylation: 2, 5
- Others: 2, 3
- Aminobenzoate degradation: 1, 1
- Caprolactam degradation: 1, 1
- Miscellaneous: 1, 2
- Biosynthesis of siderophore group nonribosomal peptides: 1, 2
- Squalene and cholesterol synthesis: 1, 2
- Lipoate metabolism: 1, 1
- Selenoamino acid metabolism: 1, 1